A KEGG organism pathway
Organism: Pseudomonas sp. MM213 (Prokaryotes > Bacteria > other Gammaproteobacteria > Pseudomonas)
The steps and any description are KEGG's general ones. This genome's genes are matched to them by orthology.
Only part of this genome's gene assignments is listed here.

Reactions:
Urea => CO2. Urea + H2O <=> CO2 + 2 Ammonia (R00131, EC 3.5.1.5). Catalysed by urease subunit alpha: ureC (K5R88_24070); urease subunit gamma: ureA (K5R88_24090).
Urea-1-carboxylate => CO2. Urea-1-carboxylate + H2O <=> 2 CO2 + 2 Ammonia (R00005, EC 3.5.1.54). Catalysed by allophanate hydrolase: atzF (K5R88_28115).
Urea => HCO3-. Urea + 2 H2O <=> HCO3- + 2 Ammonia (R13420, EC 3.5.1.5). Catalysed by urease subunit alpha: ureC; urease subunit gamma: ureA.

Name of this pathway: Atrazine degradation - Pseudomonas sp. MM213
KEGG pathway psmd00791
Class: Metabolism > Xenobiotics biodegradation and metabolism
